Pathway: Metabolic pathways - Dickeya fangzhongdai ND14b (part 4 of 9)
KEGG pathway ced01100
Organism: Dickeya fangzhongdai ND14b (Prokaryotes > Bacteria > Enterobacteria > Dickeya)
Projected from a reference pathway through KEGG orthologs, so not all of it need apply to this organism.

Ornithine biosynthesis, glutamate => ornithine (module M00028, complete in this genome)
Step 3: N-Acetyl-L-glutamate 5-phosphate <=> N-Acetyl-L-glutamate 5-semialdehyde. N-Acetyl-L-glutamate 5-semialdehyde + Orthophosphate + NADP+ <=> N-Acetyl-L-glutamate 5-phosphate + NADPH + H+ (R03443, EC 1.2.1.38). Catalysed by N-acetyl-gamma-glutamyl-phosphate reductase: LH89_11300.
Step 4: N-Acetyl-L-glutamate 5-semialdehyde <=> N-Acetylornithine. N-Acetylornithine + 2-Oxoglutarate <=> N-Acetyl-L-glutamate 5-semialdehyde + L-Glutamate (R02283, EC 2.6.1.11). Catalysed by acetylornithine/N-succinyldiaminopimelate aminotransferase: argD.
Step 5: N-Acetylornithine <=> L-Ornithine. N-Acetylornithine + H2O <=> Acetate + L-Ornithine (R00669, EC 3.5.1.16). Catalysed by acetylornithine deacetylase: LH89_11305.

Guanine ribonucleotide biosynthesis, IMP => GDP,GTP (module M00050, complete in this genome)
Step 1: IMP <=> Xanthosine 5'-phosphate. IMP + NAD+ + H2O <=> Xanthosine 5'-phosphate + NADH + H+ (R01130, EC 1.1.1.205). Catalysed by IMP dehydrogenase: LH89_18650.
Step 2: Xanthosine 5'-phosphate <=> GMP. ATP + Xanthosine 5'-phosphate + Ammonia <=> AMP + Diphosphate + GMP (R01230, EC 6.3.5.2). Catalysed by GMP synthase (glutamine-hydrolysing): guaA (LH89_18655), LH89_19920. Alternatively: ATP + Xanthosine 5'-phosphate + L-Glutamine + H2O <=> AMP + Diphosphate + GMP + L-Glutamate (R01231, EC 6.3.5.2). Catalysed by GMP synthase (glutamine-hydrolysing): guaA, LH89_19920.
Step 3: GMP <=> GDP. ATP + GMP <=> ADP + GDP (R00332, EC 2.7.4.8). Catalysed by guanylate kinase: LH89_12840.
Step 4: GDP <=> GTP. ATP + GDP <=> ADP + GTP (R00330, EC 2.7.4.6). Catalysed by nucleoside-diphosphate kinase: LH89_18585.

Pyrimidine ribonucleotide biosynthesis, UMP => UDP/UTP,CDP/CTP (module M00052, complete in this genome)
Step 1: UMP <=> UDP. ATP + UMP <=> ADP + UDP (R00158, EC 2.7.4.22). Catalysed by uridylate kinase: LH89_07275.
Step 2: UDP <=> UTP. ATP + UDP <=> ADP + UTP (R00156, EC 2.7.4.6). Catalysed by nucleoside-diphosphate kinase: LH89_18585.
Step 3: UTP <=> CTP. ATP + UTP + Ammonia <=> ADP + Orthophosphate + CTP (R00571, EC 6.3.4.2). Catalysed by CTP synthase: pyrG (LH89_17080). Alternatively: ATP + UTP + L-Glutamine + H2O <=> ADP + Orthophosphate + CTP + L-Glutamate (R00573, EC 6.3.4.2). Catalysed by CTP synthase: pyrG.
Step 4: CTP <=> CDP. ATP + CDP <=> ADP + CTP (R00570, EC 2.7.4.6). Catalysed by nucleoside-diphosphate kinase: LH89_18585.

Glucuronate degradation, glucuronate => pyruvate + glyceraldehyde-3P (module M00061, complete in this genome)
Step 1: D-Glucuronate <=> D-Fructuronate (R01482, EC 5.3.1.12). Catalysed by glucuronate isomerase: LH89_09380.
Step 2: D-Fructuronate <=> D-Mannonate. D-Mannonate + NAD+ <=> D-Fructuronate + NADH + H+ (R02454, EC 1.1.1.57). Catalysed by fructuronate reductase: LH89_08630.
Step 3: D-Mannonate <=> 2-Dehydro-3-deoxy-D-gluconate. D-Mannonate <=> 2-Dehydro-3-deoxy-D-gluconate + H2O (R05606, EC 4.2.1.8). Catalysed by mannonate dehydratase: LH89_13015.
Step 4: 2-Dehydro-3-deoxy-D-gluconate <=> 2-Dehydro-3-deoxy-6-phospho-D-gluconate. ATP + 2-Dehydro-3-deoxy-D-gluconate <=> ADP + 2-Dehydro-3-deoxy-6-phospho-D-gluconate (R01541, EC 2.7.1.45). Catalysed by 2-dehydro-3-deoxygluconokinase: LH89_13225.
Step 5: 2-Dehydro-3-deoxy-6-phospho-D-gluconate <=> Pyruvate + D-Glyceraldehyde 3-phosphate. 2-Dehydro-3-deoxy-6-phospho-D-gluconate <=> D-Glyceraldehyde 3-phosphate + Pyruvate (R05605, EC 4.1.2.14). Catalysed by 2-dehydro-3-deoxyphosphogluconate aldolase / (4S)-4-hydroxy-2-oxoglutarate aldolase: LH89_02085.

ADP-LDmanHep biosynthesis, sedoheptulose-7P => ADP-LDmanHep (module M00064, complete in this genome)
Step 1: Sedoheptulose 7-phosphate <=> D-glycero-beta-D-manno-Heptose 7-phosphate (R05645, EC 5.3.1.28). Catalysed by D-sedoheptulose 7-phosphate isomerase: gmhA (LH89_17485).
Step 2: D-glycero-beta-D-manno-Heptose 7-phosphate <=> D-glycero-beta-D-manno-Heptose 1,7-bisphosphate. ATP + D-glycero-beta-D-manno-Heptose 7-phosphate <=> ADP + D-glycero-beta-D-manno-Heptose 1,7-bisphosphate (R05646, EC 2.7.1.167). Catalysed by D-beta-D-heptose 7-phosphate kinase / D-beta-D-heptose 1-phosphate adenosyltransferase: LH89_16985.
Step 3: D-glycero-beta-D-manno-Heptose 1,7-bisphosphate <=> D-glycero-beta-D-manno-Heptose 1-phosphate. D-glycero-beta-D-manno-Heptose 1,7-bisphosphate + H2O <=> D-glycero-beta-D-manno-Heptose 1-phosphate + Orthophosphate (R05647, EC 3.1.3.82). Catalysed by D-glycero-D-manno-heptose 1,7-bisphosphate phosphatase: LH89_17240.
Step 4: D-glycero-beta-D-manno-Heptose 1-phosphate <=> ADP-D-glycero-beta-D-manno-heptose. ATP + D-glycero-beta-D-manno-Heptose 1-phosphate <=> Diphosphate + ADP-D-glycero-beta-D-manno-heptose (R05644, EC 2.7.7.70). Catalysed by D-beta-D-heptose 7-phosphate kinase / D-beta-D-heptose 1-phosphate adenosyltransferase: LH89_16985.
Step 5: ADP-D-glycero-beta-D-manno-heptose <=> ADP-L-glycero-beta-D-manno-heptose (R05176, EC 5.1.3.20). Catalysed by ADP-L-glycero-D-manno-heptose 6-epimerase: rfaD (LH89_11405).

Histidine degradation, histidine => N-formiminoglutamate => glutamate (module M00045, complete in this genome)
Step 1: L-Histidine <=> Urocanate. L-Histidine <=> Urocanate + Ammonia (R01168, EC 4.3.1.3). Catalysed by histidine ammonia-lyase: LH89_19090, LH89_19145.
Step 2: Urocanate <=> 4-Imidazolone-5-propanoate. 4-Imidazolone-5-propanoate <=> Urocanate + H2O (R02914, EC 4.2.1.49). Catalysed by urocanate hydratase: LH89_19150.
Step 3: 4-Imidazolone-5-propanoate <=> N-Formimino-L-glutamate. 4-Imidazolone-5-propanoate + H2O <=> N-Formimino-L-glutamate (R02288, EC 3.5.2.7). Catalysed by imidazolonepropionase: LH89_19055.
Step 4: N-Formimino-L-glutamate <=> N-Formyl-L-glutamate. N-Formimino-L-glutamate + H2O <=> N-Formyl-L-glutamate + Ammonia (R02286, EC 3.5.3.13). Catalysed by formimidoylglutamate deiminase: LH89_19060.
Step 5: N-Formyl-L-glutamate <=> L-Glutamate. N-Formyl-L-glutamate + H2O <=> Formate + L-Glutamate (R00525, EC 3.5.1.68). Catalysed by N-formylglutamate deformylase: LH89_19050.

NAD biosynthesis, aspartate => quinolinate => NAD (module M00115, complete in this genome)
Step 1: L-Aspartate <=> Iminoaspartate. L-Aspartate + Oxygen <=> Iminoaspartate + Hydrogen peroxide (R00481, EC 1.4.3.16). Catalysed by L-aspartate oxidase: LH89_18300.
Step 2: Iminoaspartate <=> Quinolinate. Quinolinate + 2 H2O + Orthophosphate <=> Iminoaspartate + Glycerone phosphate (R04292, EC 2.5.1.72). Catalysed by quinolinate synthase: LH89_05765.
Step 3: Quinolinate <=> Nicotinate D-ribonucleotide. Nicotinate D-ribonucleotide + Diphosphate + CO2 <=> Quinolinate + 5-Phospho-alpha-D-ribose 1-diphosphate (R03348, EC 2.4.2.19). Catalysed by nicotinate-nucleotide pyrophosphorylase (carboxylating): LH89_16155.
Step 4: Nicotinate D-ribonucleotide <=> Deamino-NAD+. ATP + Nicotinate D-ribonucleotide <=> Diphosphate + Deamino-NAD+ (R03005, EC 2.7.7.1, 2.7.7.18). Catalysed by nicotinate-nucleotide adenylyltransferase: LH89_06130; HTH-type transcriptional regulator, transcriptional repressor of NAD biosynthesis genes: LH89_09850.
Step 5: Deamino-NAD+ <=> NAD+. ATP + Deamino-NAD+ + Ammonia <=> AMP + Diphosphate + NAD+ (R00189, EC 6.3.1.5). Catalysed by NAD+ synthase: nadE (LH89_00795).

Pantothenate biosynthesis, valine/L-aspartate => pantothenate (module M00119, complete in this genome)
Step 1: L-Valine <=> 3-Methyl-2-oxobutanoic acid. Reaction R01214 (LH89_00385, LH89_13765), as in step 5 of module M00019.
Step 2: 3-Methyl-2-oxobutanoic acid <=> 2-Dehydropantoate. 5,10-Methylenetetrahydrofolate + 3-Methyl-2-oxobutanoic acid + H2O <=> Tetrahydrofolate + 2-Dehydropantoate (R01226, EC 2.1.2.11). Catalysed by 3-methyl-2-oxobutanoate hydroxymethyltransferase: panB (LH89_18120).
Step 3: 2-Dehydropantoate <=> (R)-Pantoate. (R)-Pantoate + NADP+ <=> 2-Dehydropantoate + NADPH + H+ (R02472, EC 1.1.1.169). Catalysed by 2-dehydropantoate 2-reductase: LH89_06760.
Step 4: New starting compound: L-Aspartate <=> beta-Alanine. L-Aspartate <=> beta-Alanine + CO2 (R00489, EC 4.1.1.11). Catalysed by aspartate 1-decarboxylase: LH89_18110.
Step 5: (R)-Pantoate + beta-Alanine <=> Pantothenate. ATP + (R)-Pantoate + beta-Alanine <=> AMP + Diphosphate + Pantothenate (R02473, EC 6.3.2.1). Catalysed by pantoate--beta-alanine ligase: panC (LH89_18115).

Coenzyme A biosynthesis, pantothenate => CoA (module M00120, complete in this genome)
Step 1: Pantothenate <=> D-4'-Phosphopantothenate. ATP + Pantothenate <=> ADP + D-4'-Phosphopantothenate (R03018, EC 2.7.1.33). Catalysed by type I pantothenate kinase: LH89_11145.
Step 2: D-4'-Phosphopantothenate <=> (R)-4'-Phosphopantothenoyl-L-cysteine. CTP + D-4'-Phosphopantothenate + L-Cysteine <=> CMP + Diphosphate + (R)-4'-Phosphopantothenoyl-L-cysteine (R04231, EC 6.3.2.5). Catalysed by phosphopantothenoylcysteine decarboxylase / phosphopantothenate---cysteine ligase: LH89_11490.
Step 3: (R)-4'-Phosphopantothenoyl-L-cysteine <=> Pantetheine 4'-phosphate. (R)-4'-Phosphopantothenoyl-L-cysteine <=> Pantetheine 4'-phosphate + CO2 (R03269, EC 4.1.1.36). Catalysed by phosphopantothenoylcysteine decarboxylase / phosphopantothenate---cysteine ligase: LH89_11490.
Step 4: Pantetheine 4'-phosphate <=> Dephospho-CoA. ATP + Pantetheine 4'-phosphate <=> Diphosphate + Dephospho-CoA (R03035, EC 2.7.7.3). Catalysed by pantetheine-phosphate adenylyltransferase: coaD (LH89_11460).
Step 5: Dephospho-CoA <=> CoA. ATP + Dephospho-CoA <=> ADP + CoA (R00130, EC 2.7.1.24). Catalysed by dephospho-CoA kinase: coaE (LH89_16130).

Biotin biosynthesis, pimeloyl-ACP/CoA => biotin (module M00123, complete in this genome)
Step 1: Pimeloyl-[acyl-carrier protein] <=> 8-Amino-7-oxononanoate. Pimeloyl-[acyl-carrier protein] + L-Alanine <=> 8-Amino-7-oxononanoate + Acyl-carrier protein + CO2 (R10124, EC 2.3.1.47). Catalysed by 8-amino-7-oxononanoate synthase: LH89_03860.
Step 2: New starting compound: Pimeloyl-CoA <=> 8-Amino-7-oxononanoate. Pimeloyl-CoA + L-Alanine <=> 8-Amino-7-oxononanoate + CoA + CO2 (R03210, EC 2.3.1.47). Catalysed by 8-amino-7-oxononanoate synthase: LH89_03860.
Step 3: 8-Amino-7-oxononanoate <=> 7,8-Diaminononanoate. S-Adenosyl-L-methionine + 8-Amino-7-oxononanoate <=> S-Adenosyl-4-methylthio-2-oxobutanoate + 7,8-Diaminononanoate (R03231, EC 2.6.1.62). Catalysed by adenosylmethionine---8-amino-7-oxononanoate aminotransferase: LH89_03870.
Step 4: 7,8-Diaminononanoate <=> Dethiobiotin. ATP + 7,8-Diaminononanoate + CO2 <=> ADP + Orthophosphate + Dethiobiotin (R03182, EC 6.3.3.3). Catalysed by dethiobiotin synthetase: LH89_01535, bioD (LH89_03850).
Step 5: Dethiobiotin <=> Biotin. Dethiobiotin + Sulfur donor + 2 S-Adenosyl-L-methionine + 2 e- + 2 H+ <=> Biotin + 2 L-Methionine + 2 5'-Deoxyadenosine (R01078, EC 2.8.1.6). Catalysed by biotin synthase: LH89_03865.

Galacturonate degradation, bacteria, galacturonate => pyruvate + glyceraldehyde-3P (module M00631, complete in this genome)
Step 1: D-Galacturonate <=> D-Tagaturonate (R01983, EC 5.3.1.12). Catalysed by glucuronate isomerase: LH89_09380.
Step 2: D-Tagaturonate <=> D-Altronate. D-Altronate + NAD+ <=> D-Tagaturonate + NADH + H+ (R02555, EC 1.1.1.58). Catalysed by tagaturonate reductase: LH89_09375.
Step 3: D-Altronate <=> 2-Dehydro-3-deoxy-D-gluconate. D-Altronate <=> 2-Dehydro-3-deoxy-D-gluconate + H2O (R01540, EC 4.2.1.7). Catalysed by altronate hydrolase: LH89_09370.
Step 4: 2-Dehydro-3-deoxy-D-gluconate <=> 2-Dehydro-3-deoxy-6-phospho-D-gluconate. Reaction R01541 (LH89_13225), as in step 4 of module M00061.
Step 5: 2-Dehydro-3-deoxy-6-phospho-D-gluconate <=> Pyruvate + D-Glyceraldehyde 3-phosphate. Reaction R05605 (LH89_02085), as in step 5 of module M00061.

Glycogen biosynthesis, glucose-1P => glycogen/starch (module M00854, complete in this genome)
Step 1: D-Glucose 1-phosphate <=> UDP-glucose. UTP + D-Glucose 1-phosphate <=> Diphosphate + UDP-glucose (R00289, EC 2.7.7.9). Catalysed by UTP--glucose-1-phosphate uridylyltransferase: LH89_01860, LH89_05505.
Step 2: UDP-glucose <=> Amylose. UDP-glucose + Amylose <=> UDP + Amylose (R00292, EC 2.4.1.11). Catalysed by glycogen synthase: LH89_05580, LH89_05585, LH89_05590.
Step 3: From the substrate of step 1: D-Glucose 1-phosphate <=> ADP-glucose. ATP + D-Glucose 1-phosphate <=> Diphosphate + ADP-glucose (R00948, EC 2.7.7.27). Catalysed by glucose-1-phosphate adenylyltransferase: glgC (LH89_14205).
Step 4: ADP-glucose <=> Amylose. ADP-glucose + Amylose <=> ADP + Amylose (R02421, EC 2.4.1.21). Catalysed by starch synthase: glgA (LH89_14210).
Step 5: Amylose <=> Starch (R02110, EC 2.4.1.18). Catalysed by 1,4-alpha-glucan branching enzyme: LH89_14195.

Molybdenum cofactor biosynthesis, GTP => molybdenum cofactor (module M00880, complete in this genome)
Step 1: GTP <=> (8S)-3',8-Cyclo-7,8-dihydroguanosine 5'-triphosphate. GTP + S-Adenosyl-L-methionine + Reduced acceptor <=> (8S)-3',8-Cyclo-7,8-dihydroguanosine 5'-triphosphate + 5'-Deoxyadenosine + L-Methionine + Acceptor (R09394, EC 4.1.99.22). Catalysed by GTP 3',8-cyclase: moaA (LH89_03805).
Step 2: (8S)-3',8-Cyclo-7,8-dihydroguanosine 5'-triphosphate <=> Precursor Z. (8S)-3',8-Cyclo-7,8-dihydroguanosine 5'-triphosphate + H2O <=> Precursor Z + Diphosphate (R11372, EC 4.6.1.17). Catalysed by cyclic pyranopterin monophosphate synthase: moaC (LH89_03795).
Step 3: Precursor Z <=> Molybdopterin. Precursor Z + 2 Thiocarboxy-[sulfur-carrier protein] <=> Molybdopterin + 2 Sulfur-carrier protein (R09395, EC 2.8.1.12). Catalysed by molybdopterin synthase catalytic subunit: moaE (LH89_03785).
Step 4: Molybdopterin <=> Adenylated molybdopterin. ATP + Molybdopterin <=> Diphosphate + Adenylated molybdopterin (R09726, EC 2.7.7.75). Catalysed by molybdopterin adenylyltransferase: LH89_03800; molybdopterin adenylyltransferase: mogA (LH89_15710).
Step 5: Adenylated molybdopterin <=> Molybdoenzyme molybdenum cofactor. Adenylated molybdopterin + Molybdate <=> Molybdoenzyme molybdenum cofactor + AMP + H2O (R09735, EC 2.10.1.1). Catalysed by molybdopterin molybdotransferase: LH89_03905.

Adenine ribonucleotide biosynthesis, IMP => ADP,ATP (module M00049, complete in this genome)
Step 1: IMP <=> N6-(1,2-Dicarboxyethyl)-AMP. GTP + IMP + L-Aspartate <=> GDP + Orthophosphate + N6-(1,2-Dicarboxyethyl)-AMP (R01135, EC 6.3.4.4). Catalysed by adenylosuccinate synthase: LH89_15500.
Step 2: N6-(1,2-Dicarboxyethyl)-AMP <=> AMP. N6-(1,2-Dicarboxyethyl)-AMP <=> Fumarate + AMP (R01083, EC 4.3.2.2). Catalysed by adenylosuccinate lyase: LH89_00695.
Step 3: AMP <=> ADP. ATP + AMP <=> 2 ADP (R00127, EC 2.7.4.3). Catalysed by adenylate kinase: adk (LH89_06525).
Step 4: ADP <=> ATP. ATP + NDP <=> ADP + Nucleoside triphosphate (R00331, EC 2.7.4.6). Catalysed by nucleoside-diphosphate kinase: LH89_18585.

CMP-KDO biosynthesis, ribulose-5P => CMP-KDO (module M00063, complete in this genome)
Step 1: D-Ribulose 5-phosphate <=> D-Arabinose 5-phosphate. D-Arabinose 5-phosphate <=> D-Ribulose 5-phosphate (R01530, EC 5.3.1.13). Catalysed by arabinose-5-phosphate isomerase: LH89_10660.
Step 2: D-Arabinose 5-phosphate <=> 3-Deoxy-D-manno-octulosonate 8-phosphate. 3-Deoxy-D-manno-octulosonate 8-phosphate + Orthophosphate <=> Phosphoenolpyruvate + D-Arabinose 5-phosphate + H2O (R03254, EC 2.5.1.55). Catalysed by 2-dehydro-3-deoxyphosphooctonate aldolase (KDO 8-P synthase): LH89_01200.
Step 3: 3-Deoxy-D-manno-octulosonate 8-phosphate <=> 3-Deoxy-D-manno-octulosonate. 3-Deoxy-D-manno-octulosonate 8-phosphate + H2O <=> 3-Deoxy-D-manno-octulosonate + Orthophosphate (R03350, EC 3.1.3.45). Catalysed by 3-deoxy-D-manno-octulosonate 8-phosphate phosphatase (KDO 8-P phosphatase): LH89_10665.
Step 4: 3-Deoxy-D-manno-octulosonate <=> CMP-3-deoxy-D-manno-octulosonate. CTP + 3-Deoxy-D-manno-octulosonate <=> Diphosphate + CMP-3-deoxy-D-manno-octulosonate (R03351, EC 2.7.7.38). Catalysed by 3-deoxy-manno-octulosonate cytidylyltransferase (CMP-KDO synthetase): LH89_02550.

Assimilatory sulfate reduction, sulfate => H2S (module M00176, complete in this genome)
Step 1: Sulfate <=> Adenylyl sulfate. ATP + Sulfate <=> Diphosphate + Adenylyl sulfate (R00529, EC 2.7.7.4). Catalysed by sulfate adenylyltransferase subunit 1: cysN (LH89_17160); sulfate adenylyltransferase subunit 2: LH89_17155.
Step 2: Adenylyl sulfate <=> 3'-Phosphoadenylyl sulfate. ATP + Adenylyl sulfate <=> ADP + 3'-Phosphoadenylyl sulfate (R00509, EC 2.7.1.25). Catalysed by adenylylsulfate kinase: LH89_17165.
Step 3: 3'-Phosphoadenylyl sulfate <=> Sulfite. Thioredoxin + 3'-Phosphoadenylyl sulfate <=> Thioredoxin disulfide + Sulfite + Adenosine 3',5'-bisphosphate (R02021, EC 1.8.4.8). Catalysed by phosphoadenosine phosphosulfate reductase: LH89_17140.
Step 4: Sulfite <=> Hydrogen sulfide. Hydrogen sulfide + 3 NADP+ + 3 H2O <=> Sulfite + 3 NADPH + 3 H+ (R00858, EC 1.8.1.2). Catalysed by sulfite reductase (NADPH) flavoprotein alpha-component: cysJ (LH89_17130); sulfite reductase (NADPH) hemoprotein beta-component: LH89_17135, LH89_20075.

Glycine cleavage system (module M00621, complete in this genome)
Step 1: Glycine + Lipoylprotein <=> [Protein]-S8-aminomethyldihydrolipoyllysine + CO2 (R03425, EC 1.4.4.2). Catalysed by glycine cleavage system P protein (glycine dehydrogenase): LH89_08950.
Step 2: [Protein]-S8-aminomethyldihydrolipoyllysine + Tetrahydrofolate <=> Dihydrolipoylprotein + 5,10-Methylenetetrahydrofolate + Ammonia (R04125, EC 2.1.2.10). Catalysed by glycine cleavage system T protein (aminomethyltransferase): gcvT (LH89_08960).
Step 3: Dihydrolipoylprotein <=> Lipoylprotein. Dihydrolipoylprotein + NAD+ <=> Lipoylprotein + NADH + H+ (R03815, EC 1.8.1.4). Catalysed by dihydrolipoyl dehydrogenase: LH89_16195.
Step 4: From the substrate of step 2: Glycine + Tetrahydrofolate <=> Ammonia + 5,10-Methylenetetrahydrofolate. Glycine + Tetrahydrofolate + NAD+ <=> 5,10-Methylenetetrahydrofolate + Ammonia + CO2 + NADH + H+ (R01221, EC 1.4.1.27). Catalysed by glycine cleavage system P protein (glycine dehydrogenase): LH89_08950; dihydrolipoyl dehydrogenase: LH89_16195; glycine cleavage system T protein (aminomethyltransferase): gcvT; glycine cleavage system H protein: LH89_08955.

Galactose degradation, Leloir pathway, galactose => alpha-D-glucose-1P (module M00632, complete in this genome)
Step 1: D-Galactose <=> alpha-D-Galactose (R10619, EC 5.1.3.3). Catalysed by aldose 1-epimerase: galM (LH89_05715).
Step 2: alpha-D-Galactose <=> alpha-D-Galactose 1-phosphate. ATP + alpha-D-Galactose <=> ADP + alpha-D-Galactose 1-phosphate (R01092, EC 2.7.1.6). Catalysed by galactokinase: LH89_05710.
Step 3: alpha-D-Galactose 1-phosphate + UDP-glucose <=> UDP-alpha-D-galactose + D-Glucose 1-phosphate. UDP-glucose + alpha-D-Galactose 1-phosphate <=> D-Glucose 1-phosphate + UDP-alpha-D-galactose (R00955, EC 2.7.7.12). Catalysed by UDPglucose--hexose-1-phosphate uridylyltransferase: LH89_05705.
Step 4: UDP-alpha-D-galactose <=> UDP-glucose. UDP-glucose <=> UDP-alpha-D-galactose (R00291, EC 5.1.3.2). Catalysed by UDP-glucose 4-epimerase: LH89_05700.

Leucine biosynthesis, 2-oxoisovalerate => 2-oxoisocaproate (module M00432, complete in this genome)
Step 1: 3-Methyl-2-oxobutanoic acid + Acetyl-CoA <=> alpha-Isopropylmalate. alpha-Isopropylmalate + CoA <=> Acetyl-CoA + 3-Methyl-2-oxobutanoic acid + H2O (R01213, EC 2.3.3.13). Catalysed by 2-isopropylmalate synthase: LH89_15990.
Step 2: alpha-Isopropylmalate => (2R,3S)-3-Isopropylmalate. alpha-Isopropylmalate <=> 2-Isopropylmaleate + H2O (R03968, EC 4.2.1.33). Catalysed by 3-isopropylmalate/(R)-2-methylmalate dehydratase large subunit: LH89_15980; 3-isopropylmalate/(R)-2-methylmalate dehydratase small subunit: leuD (LH89_15975). Then: (2R,3S)-3-Isopropylmalate <=> 2-Isopropylmaleate + H2O (R04001, EC 4.2.1.33). Catalysed by 3-isopropylmalate/(R)-2-methylmalate dehydratase large subunit: LH89_15980; 3-isopropylmalate/(R)-2-methylmalate dehydratase small subunit: leuD.
Step 3: (2R,3S)-3-Isopropylmalate <=> 4-Methyl-2-oxopentanoate. (2R,3S)-3-Isopropylmalate + NAD+ <=> (2S)-2-Isopropyl-3-oxosuccinate + NADH + H+ (R04426, EC 1.1.1.85). Catalysed by 3-isopropylmalate dehydrogenase: LH89_15985. Then: 4-Methyl-2-oxopentanoate + CO2 <=> (2S)-2-Isopropyl-3-oxosuccinate (R01652). Non-enzymatic.

Fatty acid biosynthesis, initiation (module M00082, complete in this genome)
Step 1: Acetyl-CoA <=> Malonyl-CoA. ATP + Acetyl-CoA + HCO3- <=> ADP + Orthophosphate + Malonyl-CoA (R00742, EC 6.4.1.2). Catalysed by acetyl-CoA carboxylase, biotin carboxylase subunit: LH89_03490, LH89_10820; acetyl-CoA carboxylase carboxyl transferase subunit alpha: LH89_07200; acetyl-CoA carboxylase carboxyl transferase subunit beta: LH89_19655; acetyl-CoA carboxylase biotin carboxyl carrier protein: LH89_03495, LH89_10815.
Step 2: Malonyl-CoA <=> Malonyl-[acyl-carrier protein]. Malonyl-CoA + Acyl-carrier protein <=> CoA + Malonyl-[acyl-carrier protein] (R01626, EC 2.3.1.39). Catalysed by [acyl-carrier-protein] S-malonyltransferase: LH89_21115.
Step 3: From the substrate of step 1: Acetyl-CoA <=> Acetyl-[acyl-carrier protein]. Reaction R01624. No gene is listed for this step.
Step 4: Acetyl-[acyl-carrier protein] + Malonyl-[acyl-carrier protein] <=> Acetoacetyl-[acp]. Reaction R04355 (LH89_12485, LH89_19600, LH89_12470, LH89_21130), as in step 1 of module M00083.
* Alternative to steps 3-4: Acetyl-CoA + Malonyl-[acyl-carrier protein] <=> Acetoacetyl-[acp]. Acetyl-CoA + Malonyl-[acyl-carrier protein] <=> Acetoacetyl-[acp] + CoA + CO2 (R10707, EC 2.3.1.180). Catalysed by 3-oxoacyl-[acyl-carrier-protein] synthase III: LH89_03135, LH89_11730, LH89_11745, LH89_21110.

Pyruvate oxidation, pyruvate => acetyl-CoA (module M00307, complete in this genome)
Step 1: Pyruvate + Thiamin diphosphate => 2-(alpha-Hydroxyethyl)thiamine diphosphate. Pyruvate + Thiamin diphosphate <=> 2-(alpha-Hydroxyethyl)thiamine diphosphate + CO2 (R00014, EC 1.2.4.1, 2.2.1.6). Catalysed by pyruvate dehydrogenase E1 component: aceE (LH89_16185); acetolactate synthase I/II/III large subunit: LH89_08970, LH89_13755, LH89_15930, LH89_16000; acetolactate synthase I/III small subunit: LH89_15925, ilvH; acetolactate synthase II small subunit: ilvM.
Step 2: 2-(alpha-Hydroxyethyl)thiamine diphosphate + Enzyme N6-(lipoyl)lysine <=> [Dihydrolipoyllysine-residue acetyltransferase] S-acetyldihydrolipoyllysine + Thiamin diphosphate (R03270, EC 1.2.4.1). Catalysed by pyruvate dehydrogenase E1 component: aceE.
Step 3: [Dihydrolipoyllysine-residue acetyltransferase] S-acetyldihydrolipoyllysine => Acetyl-CoA + Enzyme N6-(dihydrolipoyl)lysine. Acetyl-CoA + Enzyme N6-(dihydrolipoyl)lysine <=> CoA + [Dihydrolipoyllysine-residue acetyltransferase] S-acetyldihydrolipoyllysine (R02569, EC 2.3.1.12). Catalysed by pyruvate dehydrogenase E2 component (dihydrolipoyllysine-residue acetyltransferase): aceF (LH89_16190).
* Alternative to steps 1-3: Pyruvate <=> Acetyl-CoA. Pyruvate + CoA + NAD+ <=> Acetyl-CoA + CO2 + NADH + H+ (R00209, EC 1.2.1.104). Catalysed by pyruvate dehydrogenase E1 component: aceE; dihydrolipoyl dehydrogenase: LH89_16195; pyruvate dehydrogenase E2 component (dihydrolipoyllysine-residue acetyltransferase): aceF. Alternatively: 2 Reduced ferredoxin + Acetyl-CoA + CO2 + 2 H+ <=> 2 Oxidized ferredoxin + Pyruvate + CoA (R01196, EC 1.2.7.1). Catalysed by pyruvate-ferredoxin/flavodoxin oxidoreductase: LH89_03620, LH89_08605, LH89_15140. Alternatively: Pyruvate + CoA + Oxidized flavodoxin <=> Acetyl-CoA + CO2 + Reduced flavodoxin (R10866, EC 1.2.8.1). Catalysed by pyruvate-ferredoxin/flavodoxin oxidoreductase: LH89_03620, LH89_08605, LH89_15140.
Step 4: Enzyme N6-(dihydrolipoyl)lysine <=> Enzyme N6-(lipoyl)lysine. Reaction R07618 (LH89_16195), as in step 6 of module M00009.

dTDP-L-Rha biosynthesis, Glc-1P => dTDP-L-Rha (module M00793, complete in this genome)
Step 1: D-Glucose 1-phosphate <=> dTDP-glucose. dTTP + D-Glucose 1-phosphate <=> Diphosphate + dTDP-glucose (R02328, EC 2.7.7.24). Catalysed by glucose-1-phosphate thymidylyltransferase: LH89_05555.
Step 2: dTDP-glucose <=> dTDP-4-oxo-6-deoxy-D-glucose. dTDP-glucose <=> dTDP-4-oxo-6-deoxy-D-glucose + H2O (R06513, EC 4.2.1.46). Catalysed by dTDP-glucose 4,6-dehydratase: LH89_05560.
Step 3: dTDP-4-oxo-6-deoxy-D-glucose <=> dTDP-4-dehydro-beta-L-rhamnose (R06514, EC 5.1.3.13). Catalysed by dTDP-4-dehydrorhamnose 3,5-epimerase: LH89_05550.
Step 4: dTDP-4-dehydro-beta-L-rhamnose <=> dTDP-L-rhamnose. dTDP-L-rhamnose + NADP+ <=> dTDP-4-dehydro-beta-L-rhamnose + NADPH + H+ (R02777, EC 1.1.1.133). Catalysed by dTDP-4-dehydrorhamnose reductase: LH89_05545.

Lipoic acid biosynthesis, plants and bacteria, octanoyl-ACP => dihydrolipoyl-E2/H (module M00881, complete in this genome)
Step 1: Octanoyl-[acp] <=> [Lipoyl-carrier protein E2]-N6-octanoyl-L-lysine. Octanoyl-[acp] + Lipoyl-carrier protein E2 <=> [Lipoyl-carrier protein E2]-N6-octanoyl-L-lysine + Acyl-carrier protein (R12427, EC 2.3.1.181). Catalysed by lipoyl(octanoyl) transferase: LH89_06170.
Step 2: [Lipoyl-carrier protein E2]-N6-octanoyl-L-lysine <=> Enzyme N6-(dihydrolipoyl)lysine. [Lipoyl-carrier protein E2]-N6-octanoyl-L-lysine + [Fe-S] cluster scaffold protein carrying a [4Fe-4S]2+ cluster + 2 S-Adenosyl-L-methionine + 2 Reduced [2Fe-2S] ferredoxin + 8 H+ <=> Enzyme N6-(dihydrolipoyl)lysine + [Fe-S] cluster scaffold protein + 2 Hydrogen sulfide + 4 Fe2+ + 2 L-Methionine + 2 5'-Deoxyadenosine + 2 Oxidized [2Fe-2S] ferredoxin (R12423, EC 2.8.1.8). Catalysed by lipoyl synthase: LH89_06175.
Step 3: From the substrate of step 1: Octanoyl-[acp] <=> [Glycine cleavage system H]-N6-octanoyl-L-lysine. Octanoyl-[acp] + Glycine cleavage system H <=> [Glycine cleavage system H]-N6-octanoyl-L-lysine + Acyl-carrier protein (R12428, EC 2.3.1.181). Catalysed by lipoyl(octanoyl) transferase: LH89_06170.
Step 4: [Glycine cleavage system H]-N6-octanoyl-L-lysine <=> Dihydrolipoylprotein. [Glycine cleavage system H]-N6-octanoyl-L-lysine + [Fe-S] cluster scaffold protein carrying a [4Fe-4S]2+ cluster + 2 S-Adenosyl-L-methionine + 2 Reduced [2Fe-2S] ferredoxin + 8 H+ <=> Dihydrolipoylprotein + [Fe-S] cluster scaffold protein + 2 Hydrogen sulfide + 4 Fe2+ + 2 L-Methionine + 2 5'-Deoxyadenosine + 2 Oxidized [2Fe-2S] ferredoxin (R12424, EC 2.8.1.8). Catalysed by lipoyl synthase: LH89_06175.

Thiamine salvage pathway, HMP/HET => TMP (module M00899, complete in this genome)
Step 1: 5-(2-Hydroxyethyl)-4-methylthiazole <=> 4-Methyl-5-(2-phosphooxyethyl)thiazole. ATP + 5-(2-Hydroxyethyl)-4-methylthiazole <=> ADP + 4-Methyl-5-(2-phosphooxyethyl)thiazole (R04448, EC 2.7.1.50). Catalysed by hydroxyethylthiazole kinase: LH89_18770.
Step 2: New starting compound: 4-Amino-5-hydroxymethyl-2-methylpyrimidine <=> 4-Amino-2-methyl-5-(phosphooxymethyl)pyrimidine. ATP + 4-Amino-5-hydroxymethyl-2-methylpyrimidine <=> ADP + 4-Amino-2-methyl-5-(phosphooxymethyl)pyrimidine (R03471, EC 2.7.1.49). Catalysed by hydroxymethylpyrimidine/phosphomethylpyrimidine kinase: LH89_18775.
Step 3: 4-Amino-2-methyl-5-(phosphooxymethyl)pyrimidine <=> 4-Amino-5-hydroxymethyl-2-methylpyrimidine diphosphate. Reaction R04509 (LH89_18775), as in step 7 of module M00127.
Step 4: 4-Amino-5-hydroxymethyl-2-methylpyrimidine diphosphate + 4-Methyl-5-(2-phosphooxyethyl)thiazole <=> Thiamin monophosphate. 4-Amino-5-hydroxymethyl-2-methylpyrimidine diphosphate + 4-Methyl-5-(2-phosphooxyethyl)thiazole <=> Diphosphate + Thiamin monophosphate (R03223, EC 2.5.1.3). Catalysed by thiamine-phosphate pyrophosphorylase: LH89_11000.

dTDP-D-Fuc4NAc biosynthesis, Glc-1P => dTDP-D-Fuc4NAc (module M01025, complete in this genome)
Step 1: D-Glucose 1-phosphate <=> dTDP-glucose. Reaction R02328 (LH89_05555), as in step 1 of module M00793.
Step 2: dTDP-glucose <=> dTDP-4-oxo-6-deoxy-D-glucose. Reaction R06513 (LH89_05560), as in step 2 of module M00793.
Step 3: dTDP-4-oxo-6-deoxy-D-glucose <=> dTDP-4-amino-4,6-dideoxy-D-galactose. dTDP-4-amino-4,6-dideoxy-D-galactose + 2-Oxoglutarate <=> dTDP-4-oxo-6-deoxy-D-glucose + L-Glutamate (R04438, EC 2.6.1.59). Catalysed by dTDP-4-amino-4,6-dideoxygalactose transaminase: LH89_13875.
Step 4: dTDP-4-amino-4,6-dideoxy-D-galactose <=> dTDP-4-acetamido-4,6-dideoxy-alpha-D-galactose. Acetyl-CoA + dTDP-4-amino-4,6-dideoxy-D-galactose <=> CoA + dTDP-4-acetamido-4,6-dideoxy-alpha-D-galactose (R10142, EC 2.3.1.210). Catalysed by dTDP-4-amino-4,6-dideoxy-D-galactose acyltransferase: LH89_13870.

Serine biosynthesis, glycerate-3P => serine (module M00020, complete in this genome)
Step 1: 3-Phospho-D-glycerate <=> 3-Phosphonooxypyruvate. 3-Phospho-D-glycerate + NAD+ <=> 3-Phosphonooxypyruvate + NADH + H+ (R01513, EC 1.1.1.95). Catalysed by D-3-phosphoglycerate dehydrogenase / 2-oxoglutarate reductase: LH89_07380, LH89_15615.
Step 2: 3-Phosphonooxypyruvate <=> O-Phospho-L-serine. O-Phospho-L-serine + 2-Oxoglutarate <=> 3-Phosphonooxypyruvate + L-Glutamate (R04173, EC 2.6.1.52). Catalysed by phosphoserine aminotransferase: LH89_02735, LH89_12160.
Step 3: O-Phospho-L-serine <=> L-Serine. O-Phospho-L-serine + H2O <=> L-Serine + Orthophosphate (R00582, EC 3.1.3.3). Catalysed by phosphoserine phosphatase: serB (LH89_09840).

Phenylalanine biosynthesis, chorismate => phenylpyruvate => phenylalanine (module M00024, complete in this genome)
Step 1: Chorismate <=> Prephenate (R01715, EC 5.4.99.5). Catalysed by chorismate mutase: LH89_09990; chorismate mutase / prephenate dehydratase: pheA (LH89_17945); chorismate mutase / prephenate dehydrogenase: tyrA (LH89_17940).
Step 2: Prephenate <=> Phenylpyruvate. Prephenate <=> Phenylpyruvate + H2O + CO2 (R01373, EC 4.2.1.51, 4.2.1.91). Catalysed by cyclohexadienyl dehydratase: LH89_16585; chorismate mutase / prephenate dehydratase: pheA.
Step 3: Phenylpyruvate <=> L-Phenylalanine. L-Phenylalanine + 2-Oxoglutarate <=> Phenylpyruvate + L-Glutamate (R00694, EC 2.6.1.1, 2.6.1.57, 2.6.1.9). Catalysed by aspartate aminotransferase: LH89_04755; aspartate aminotransferase: LH89_21325; histidinol-phosphate aminotransferase: LH89_02675; aromatic-amino-acid transaminase: LH89_16560.

Tyrosine biosynthesis, chorismate => HPP => tyrosine (module M00025, complete in this genome)
Step 1: Chorismate <=> Prephenate. Reaction R01715 (LH89_09990, pheA, tyrA), as in step 1 of module M00024.
Step 2: Prephenate <=> 3-(4-Hydroxyphenyl)pyruvate. Prephenate + NAD+ <=> 3-(4-Hydroxyphenyl)pyruvate + CO2 + NADH + H+ (R01728, EC 1.3.1.12). Catalysed by chorismate mutase / prephenate dehydrogenase: tyrA.
Step 3: 3-(4-Hydroxyphenyl)pyruvate <=> L-Tyrosine. L-Tyrosine + 2-Oxoglutarate <=> 3-(4-Hydroxyphenyl)pyruvate + L-Glutamate (R00734, EC 2.6.1.1, 2.6.1.57, 2.6.1.9). Catalysed by aspartate aminotransferase: LH89_04755; aspartate aminotransferase: LH89_21325; histidinol-phosphate aminotransferase: LH89_02675; aromatic-amino-acid transaminase: LH89_16560.

Proline biosynthesis, glutamate => proline (module M00015, complete in this genome)
Step 1: L-Glutamate <=> L-Glutamyl 5-phosphate. ATP + L-Glutamate <=> ADP + L-Glutamyl 5-phosphate (R00239, EC 2.7.2.11). Catalysed by glutamate 5-kinase: LH89_17540.
Step 2: L-Glutamyl 5-phosphate <=> L-Glutamate 5-semialdehyde. L-Glutamate 5-semialdehyde + Orthophosphate + NADP+ <=> L-Glutamyl 5-phosphate + NADPH + H+ (R03313, EC 1.2.1.41). Catalysed by glutamate-5-semialdehyde dehydrogenase: LH89_17545.
Step 3: L-Glutamate 5-semialdehyde <=> (S)-1-Pyrroline-5-carboxylate. L-Glutamate 5-semialdehyde <=> (S)-1-Pyrroline-5-carboxylate + H2O (R03314). Non-enzymatic.
Step 4: (S)-1-Pyrroline-5-carboxylate <=> L-Proline. L-Proline + NADP+ <=> (S)-1-Pyrroline-5-carboxylate + NADPH + H+ (R01251, EC 1.5.1.2). Catalysed by pyrroline-5-carboxylate reductase: LH89_16785.
